RehMBEL1391 (m-jahn/genome-scale-models): Transport, Extracellular
Organism: Cupriavidus necator H16
208 reactions and 3 genes.

reaction | equation | compartment | EC | gene rule | PMID
L-arabinose transport via ABC system | H2O [cytosol] + L-Arabinose [extracellular space] + ATP [cytosol] => H+ [cytosol] + L-Arabinose [cytosol] + Phosphate [cytosol] + ADP [cytosol] | several | 3.6.3.17 | - | -
L-arabinose transport via proton symport | L-Arabinose [extracellular space] + H+ [extracellular space] <=> H+ [cytosol] + L-Arabinose [cytosol] | several | - | - | -
COBTt | Co2+ [cytosol] <=> Co2+ [extracellular space] | several | - | - | -
4FLTHRt | H+ [cytosol] + 4-Fluoro-L-threonine [cytosol] => H+ [extracellular space] + 4-Fluoro-L-threonine [extracellular space] | several | - | - | -
Glyceraldehyde facilitated diffusion | D-Glyceraldehyde [extracellular space] <=> D-Glyceraldehyde [cytosol] | several | - | - | -
CCMUCt | cis,cis-Muconate [extracellular space] + H+ [extracellular space] <=> H+ [cytosol] + cis,cis-Muconate [cytosol] | several | - | - | -
3HBZt | 3-Hydroxybenzoate [extracellular space] + H+ [extracellular space] <=> H+ [cytosol] + 3-Hydroxybenzoate [cytosol] | several | - | - | -
2HBAt | H+ [extracellular space] + 2-Hydroxybutanoic acid [extracellular space] => H+ [cytosol] + 2-Hydroxybutanoic acid [cytosol] | several | - | - | -
melibiose transport in via symport | H+ [extracellular space] + Melibiose [extracellular space] => H+ [cytosol] + Melibiose [cytosol] | several | - | - | -
Indole transport via proton symport, reversible | H+ [extracellular space] + Indole 2,3-Benzopyrrole [extracellular space] <=> Indole 2,3-Benzopyrrole [cytosol] + H+ [cytosol] | several | - | - | -
Xanthosine transport via proton symport | Xanthosine [extracellular space] + H+ [extracellular space] <=> Xanthosine [cytosol] + H+ [cytosol] | several | - | - | -
ammonia reversible transport | Ammonium [extracellular space] <=> Ammonium [cytosol] | several | - | - | -
Galactitol transport via PEP:Pyr PTS | Phosphoenolpyruvate [cytosol] + Galactitol [extracellular space] => H+ [cytosol] + Pyruvate [cytosol] + Galactitol 1-phosphate [cytosol] | several | - | - | -
pyruvate reversible transport via proton symport | Pyruvate [extracellular space] + H+ [extracellular space] <=> Pyruvate [cytosol] + H+ [cytosol] | several | - | - | -
L-cysteine transport via ABC system | H2O [cytosol] + L-Cysteine [extracellular space] + ATP [cytosol] => H+ [cytosol] + Phosphate [cytosol] + L-Cysteine [cytosol] + ADP [cytosol] | several | 3.6.3.21 | - | -
deoxyguanosine transport in via proton symport | H+ [extracellular space] + Deoxyguanosine [extracellular space] => H+ [cytosol] + Deoxyguanosine [cytosol] | several | - | - | -
H2O transport via diffusion | H2O [extracellular space] <=> H2O [cytosol] | several | - | - | -
Cob(1)alamin transport via ABC system | ATP [cytosol] + Cob(I)alamin [extracellular space] + H2O [cytosol] => ADP [cytosol] + Cob(I)alamin [cytosol] + H+ [cytosol] + Phosphate [cytosol] | several | 3.6.3.33 | - | -
putrescine transport in via proton symport, reversible | Putrescine [extracellular space] + H+ [extracellular space] <=> Putrescine [cytosol] + H+ [cytosol] | several | - | - | -
putrescine/ornithine antiporter | L-Ornithine [cytosol] + Putrescine [extracellular space] <=> L-Ornithine [extracellular space] + Putrescine [cytosol] | several | - | - | -
ornithine transport via ABC system | ATP [cytosol] + H2O [cytosol] + L-Ornithine [extracellular space] => H+ [cytosol] + Phosphate [cytosol] + ADP [cytosol] + L-Ornithine [cytosol] | several | 3.6.3.21 | - | -
BZALDt | Benzaldehyde [extracellular space] + H+ [extracellular space] => Benzaldehyde [cytosol] + H+ [cytosol] | several | - | - | -
L-isoleucine reversible transport via proton symport | H+ [extracellular space] + L-Isoleucine [extracellular space] <=> H+ [cytosol] + L-Isoleucine [cytosol] | several | - | - | -
putrescine transport via ABC system | ATP [cytosol] + Putrescine [extracellular space] + H2O [cytosol] => Phosphate [cytosol] + ADP [cytosol] + Putrescine [cytosol] + H+ [cytosol] | several | 3.6.3.31 | - | -
Maltotriose transport via ABC system | H2O [cytosol] + Maltotriose [extracellular space] + ATP [cytosol] => Phosphate [cytosol] + H+ [cytosol] + ADP [cytosol] + Maltotriose [cytosol] | several | 3.6.3 | - | -
4FLRBZt | H+ [extracellular space] + 4-Fluorobenzoate [extracellular space] => H+ [cytosol] + 4-Fluorobenzoate [cytosol] | several | - | - | -
spermidine transport via ABC system | Spermidine [extracellular space] + H2O [cytosol] + ATP [cytosol] => Phosphate [cytosol] + H+ [cytosol] + Spermidine [cytosol] + ADP [cytosol] | several | 3.6.3.31 | - | -
acetate reversible transport via proton symport | H+ [extracellular space] + Acetate [extracellular space] <=> H+ [cytosol] + Acetate [cytosol] | several | - | - | -
choline transport via proton symport, reversible | Choline [extracellular space] + H+ [extracellular space] <=> Choline [cytosol] + H+ [cytosol] | several | - | - | -
D-glucuronate transport via proton symport, reversible | H+ [extracellular space] + D-Glucuronate [extracellular space] <=> H+ [cytosol] + D-Glucuronate [cytosol] | several | - | - | -
Glucose-6-phosphate transport via phosphate antiport | 2 Phosphate [cytosol] + D-Glucose 6-phosphate [extracellular space] => 2 Phosphate [extracellular space] + D-Glucose 6-phosphate [cytosol] | several | - | - | -
L-threonine reversible transport via proton symport | H+ [extracellular space] + L-Threonine [extracellular space] <=> H+ [cytosol] + L-Threonine [cytosol] | several | - | - | -
deoxyuridine transport in via proton symport | Deoxyuridine [extracellular space] + H+ [extracellular space] => Deoxyuridine [cytosol] + H+ [cytosol] | several | - | - | -
glycolate transport via proton symport, reversible | H+ [extracellular space] + Glycolate [extracellular space] <=> Glycolate [cytosol] + H+ [cytosol] | several | - | - | -
Na+/Proline-L symporter | Sodium [extracellular space] + L-Proline [extracellular space] => Sodium [cytosol] + L-Proline [cytosol] | several | - | - | -
L-proline reversible transport via proton symport | H+ [extracellular space] + L-Proline [extracellular space] <=> L-Proline [cytosol] + H+ [cytosol] | several | - | - | -
Hexadecanoate transport via proton symport | Hexadecanoate [extracellular space] + H+ [extracellular space] => H+ [cytosol] + Hexadecanoate [cytosol] | several | - | - | -
D-serine transport via proton symport | H+ [extracellular space] + D-Serine [extracellular space] <=> H+ [cytosol] + D-Serine [cytosol] | several | - | - | -
L-methionine transport via ABC system | H2O [cytosol] + L-Methionine [extracellular space] + ATP [cytosol] => H+ [cytosol] + Phosphate [cytosol] + L-Methionine [cytosol] + ADP [cytosol] | several | - | - | -
TOLabc | H2O [cytosol] + Toluene [extracellular space] + ATP [cytosol] <=> H+ [cytosol] + Toluene [cytosol] + Phosphate [cytosol] + ADP [cytosol] | several | - | - | -
mannitol transport via PEP:Pyr PTS | Phosphoenolpyruvate [cytosol] + D-Mannitol [extracellular space] => H+ [cytosol] + D-Mannitol 1-phosphate [cytosol] + Pyruvate [cytosol] | several | - | - | -
L-serine via sodium symport | Sodium [extracellular space] + L-Serine [extracellular space] => L-Serine [cytosol] + Sodium [cytosol] | several | - | - | -
L-serine reversible transport via proton symport | H+ [extracellular space] + L-Serine [extracellular space] <=> H+ [cytosol] + L-Serine [cytosol] | several | - | - | -
D-glucosamine transport via PEP:Pyr PTS | Phosphoenolpyruvate [cytosol] + D-Glucosamine [extracellular space] => Pyruvate [cytosol] + D-Glucosamine 6-phosphate [cytosol] + H+ [cytosol] | several | - | - | -
L-asparate transport via proton symport (3 H) | L-Aspartate [extracellular space] + 3 H+ [extracellular space] => L-Aspartate [cytosol] + 3 H+ [cytosol] | several | - | - | -
ASPALAt | L-Alanine [cytosol] + L-Aspartate [extracellular space] <=> L-Alanine [extracellular space] + L-Aspartate [cytosol] | several | - | - | -
L-alanine transport via ABC system | ATP [cytosol] + H2O [cytosol] + L-Alanine [extracellular space] => ADP [cytosol] + Phosphate [cytosol] + H+ [cytosol] + L-Alanine [cytosol] | several | - | - | -
maltopentaose transport via ABC system | ATP [cytosol] + Cellopentaose [extracellular space] + H2O [cytosol] => Phosphate [cytosol] + H+ [cytosol] + Cellopentaose [cytosol] + ADP [cytosol] | several | - | - | -
Aspartate transport via proton symport (2 H) | L-Aspartate [extracellular space] + 2 H+ [extracellular space] => 2 H+ [cytosol] + L-Aspartate [cytosol] | several | - | - | -
PPAt | Propionate [extracellular space] + H+ [extracellular space] => Propionate [cytosol] + H+ [cytosol] | several | - | - | -
L-carnitine transport via ABC system | ATP [cytosol] + H2O [cytosol] + L-Carnitine [extracellular space] <=> H+ [cytosol] + L-Carnitine [cytosol] + Phosphate [cytosol] + ADP [cytosol] | several | - | - | -
xanthine reversible transport | Xanthine [extracellular space] <=> Xanthine [cytosol] | several | - | - | -
MG2t | Magnesium [extracellular space] <=> Magnesium [cytosol] | several | - | - | -
adenosine transport in via proton symport | Adenosine [extracellular space] + H+ [extracellular space] => H+ [cytosol] + Adenosine [cytosol] | several | - | - | -
adenosine transport in via proton symport, reversible | Adenosine [extracellular space] + H+ [extracellular space] <=> Adenosine [cytosol] + H+ [cytosol] | several | - | - | -
CLt | Chloride [extracellular space] <=> Chloride [cytosol] | several | - | - | -
4CRESOLt | 4-Cresol [extracellular space] + H+ [extracellular space] => 4-Cresol [cytosol] + H+ [cytosol] | several | - | - | -
Tetradecanoate transport via proton symport | H+ [extracellular space] + Tetradecanoic acid [extracellular space] => H+ [cytosol] + Tetradecanoic acid [cytosol] | several | - | - | -
L-glutamine transport via ABC system | L-Glutamine [extracellular space] + H2O [cytosol] + ATP [cytosol] => Phosphate [cytosol] + H+ [cytosol] + ADP [cytosol] + L-Glutamine [cytosol] | several | 3.6.3.21 | - | -
L-fucose transport via proton symport | L-Fucose [extracellular space] + H+ [extracellular space] <=> H+ [cytosol] + L-Fucose [cytosol] | several | - | - | -
potassium reversible transport via proton symport | potassium [extracellular space] + H+ [extracellular space] <=> H+ [cytosol] + potassium [cytosol] | several | - | - | -
L-glutamate transport via proton symport, reversible | L-Glutamate [extracellular space] + H+ [extracellular space] <=> L-Glutamate [cytosol] + H+ [cytosol] | several | - | - | -
uridine transport in via proton symport | Uridine [extracellular space] + H+ [extracellular space] => H+ [cytosol] + Uridine [cytosol] | several | - | - | -
uridine transport in via proton symport, reversible | H+ [extracellular space] + Uridine [extracellular space] <=> H+ [cytosol] + Uridine [cytosol] | several | - | - | -
L-idonate transport via proton symport, reversible | L-Idonate [extracellular space] + H+ [extracellular space] <=> H+ [cytosol] + L-Idonate [cytosol] | several | - | - | -
sn-Glycerol 3-phosphate transport via ABC system | H2O [cytosol] + Glycerol 3-phosphate [extracellular space] + ATP [cytosol] => H+ [cytosol] + Glycerol 3-phosphate [cytosol] + ADP [cytosol] + Phosphate [cytosol] | several | 3.6.3.20 | - | -
L-isoleucine transport via ABC system | H2O [cytosol] + ATP [cytosol] + L-Isoleucine [extracellular space] => ADP [cytosol] + H+ [cytosol] + L-Isoleucine [cytosol] + Phosphate [cytosol] | several | - | - | -
C181t | (9Z)-Octadecenoic acid [extracellular space] + H+ [extracellular space] => H+ [cytosol] + (9Z)-Octadecenoic acid [cytosol] | several | - | - | -
acetaldehyde reversible transport | Acetaldehyde [extracellular space] <=> Acetaldehyde [cytosol] | several | - | - | -
maltohexaose transport via ABC system | ATP [cytosol] + Maltohexaose [extracellular space] + H2O [cytosol] => Maltohexaose [cytosol] + ADP [cytosol] + H+ [cytosol] + Phosphate [cytosol] | several | - | - | -
Octadecanoate transport via proton symport | Octadecanoic acid [extracellular space] + H+ [extracellular space] => H+ [cytosol] + Octadecanoic acid [cytosol] | several | - | - | -
o2 transport (diffusion) | Oxygen [extracellular space] <=> Oxygen [cytosol] | several | - | - | -
cytidine transport in via proton symport, reversible | H+ [extracellular space] + Cytidine [extracellular space] <=> H+ [cytosol] + Cytidine [cytosol] | several | - | - | -
deoxycytidine transport in via proton symport | Deoxycytidine [extracellular space] + H+ [extracellular space] => Deoxycytidine [cytosol] + H+ [cytosol] | several | - | - | -
N-acetyl-D-mannosamine transport via PTS | Phosphoenolpyruvate [cytosol] + N-Acetyl-D-mannosamine [extracellular space] => Pyruvate [cytosol] + N-Acetyl-D-mannosamine 6-phosphate [cytosol] + H+ [cytosol] | several | - | - | -
glycine reversible transport via proton symport | H+ [extracellular space] + Glycine [extracellular space] <=> H+ [cytosol] + Glycine [cytosol] | several | - | - | -
L-histidine reversible transport via proton symport | L-Histidine [extracellular space] + H+ [extracellular space] <=> L-Histidine [cytosol] + H+ [cytosol] | several | - | - | -
34DHBt | 3,4-Dihydroxybenzoate [extracellular space] + H+ [extracellular space] => 3,4-Dihydroxybenzoate [cytosol] + H+ [cytosol] | several | - | - | -
sodium proton antiporter (H:NA is 2) | Sodium [cytosol] + 2 H+ [extracellular space] => Sodium [extracellular space] + 2 H+ [cytosol] | several | - | - | -
L-asparagine transport via ABC system | H2O [cytosol] + ATP [cytosol] + L-Asparagine [extracellular space] => Phosphate [cytosol] + H+ [cytosol] + L-Asparagine [cytosol] + ADP [cytosol] | several | - | - | -
L-asparagine reversible transport via proton symport | H+ [extracellular space] + L-Asparagine [extracellular space] <=> H+ [cytosol] + L-Asparagine [cytosol] | several | - | - | -
sodium proton antiporter (H:NA is 1:1) | Sodium [cytosol] + H+ [extracellular space] <=> H+ [cytosol] + Sodium [extracellular space] | several | - | - | -
NMN transport via NMN glycohydrolase | H2O [cytosol] + Nicotinamide [extracellular space] => H+ [cytosol] + alpha-D-Ribose 5-phosphate [cytosol] + Nicotinamide [cytosol] | several | 3.2.2.14 | - | -
ACONCt | acon-C [extracellular space] + H+ [extracellular space] => acon-C [cytosol] + H+ [cytosol] | several | - | - | -
thiamine transport via ABC system | H2O [cytosol] + Thiamin [extracellular space] + ATP [cytosol] => H+ [cytosol] + Phosphate [cytosol] + ADP [cytosol] + Thiamin [cytosol] | several | - | - | -
D-gluconate transport via proton symport, reversible | H+ [extracellular space] + 2-Dehydro-3-deoxy-D-gluconate [extracellular space] <=> H+ [cytosol] + 2-Dehydro-3-deoxy-D-gluconate [cytosol] | several | - | - | -
NA1t2 | H+ [extracellular space] + Sodium [cytosol] <=> Sodium [extracellular space] + H+ [cytosol] | several | - | - | -
6CHQt | 6-Chlorohydroxyquinol [extracellular space] + H+ [extracellular space] => 6-Chlorohydroxyquinol [cytosol] + H+ [cytosol] | several | - | - | -
AOBZACt | alpha-Oxo-benzeneacetic acid [extracellular space] + H+ [extracellular space] => alpha-Oxo-benzeneacetic acid [cytosol] + H+ [cytosol] | several | - | - | -
L-valine transport via ABC system | H2O [cytosol] + L-Valine [extracellular space] + ATP [cytosol] => H+ [cytosol] + Phosphate [cytosol] + L-Valine [cytosol] + ADP [cytosol] | several | - | - | -
L-valine reversible transport via proton symport | H+ [extracellular space] + L-Valine [extracellular space] <=> H+ [cytosol] + L-Valine [cytosol] | several | - | - | -
Fucose 1-phosphate transport via phosphate antiport | L-Fucose 1-phosphate [extracellular space] + 2 Phosphate [cytosol] => L-Fucose 1-phosphate [cytosol] + 2 Phosphate [extracellular space] | several | - | - | -
sodium proton antiporter (H:NA is 1.5) | 3 H+ [extracellular space] + 2 Sodium [cytosol] => 2 Sodium [extracellular space] + 3 H+ [cytosol] | several | - | - | -
inosine transport in via proton symport, reversible | Inosine [extracellular space] + H+ [extracellular space] <=> H+ [cytosol] + Inosine [cytosol] | several | - | - | -
Hypoxanthine transport | Hypoxanthine [extracellular space] <=> Hypoxanthine [cytosol] | several | - | - | -
ethanol reversible transport via proton symport | Ethanol [cytosol] + H+ [cytosol] => Ethanol [extracellular space] + H+ [extracellular space] | several | - | - | -
D-lactate transport via proton symport | H+ [extracellular space] + D-Lactate [extracellular space] <=> D-Lactate [cytosol] + H+ [cytosol] | several | - | - | -
BENZt | Benzoate [extracellular space] + H+ [extracellular space] <=> Benzoate [cytosol] + H+ [cytosol] | several | - | - | -
UROCANt | H+ [extracellular space] + Urocanate [extracellular space] <=> H+ [cytosol] + Urocanate [cytosol] | several | - | - | -
D-gluconate transport via proton symport, reversible | H+ [extracellular space] + D-Gluconate [extracellular space] <=> H+ [cytosol] + D-Gluconate [cytosol] | several | - | - | -
cytidine transport in via proton symport | H+ [extracellular space] + Cytidine [extracellular space] => H+ [cytosol] + Cytidine [cytosol] | several | - | - | -
L-leucine transport via ABC system | L-Leucine [extracellular space] + ATP [cytosol] + H2O [cytosol] => H+ [cytosol] + L-Leucine [cytosol] + Phosphate [cytosol] + ADP [cytosol] | several | - | - | -
L-leucine reversible transport via proton symport | H+ [extracellular space] + L-Leucine [extracellular space] <=> H+ [cytosol] + L-Leucine [cytosol] | several | - | - | -
Urea transport via facilitate diffusion | Urea [extracellular space] <=> Urea [cytosol] | several | - | - | -
D-mannose transport via PEP:Pyr PTS | D-Mannose [extracellular space] + Phosphoenolpyruvate [cytosol] => Pyruvate [cytosol] + D-Mannose 6-phosphate [cytosol] + H+ [cytosol] | several | - | - | -
ASO3t1 | arsenite [cytosol] <=> arsenite [extracellular space] | several | - | - | -
ASO3t2 | arsenite [cytosol] => arsenite [extracellular space] | several | - | - | -
glycerol transport via channel | Glycerol [cytosol] <=> Glycerol [extracellular space] | several | - | - | -
PHBt | Poly-beta-hydroxybutyrate [cytosol] + H+ [cytosol] => H+ [extracellular space] + Poly-beta-hydroxybutyrate [extracellular space] | several | - | - | -
Dihydroxyacetone transport via facilitated diffusion | Glycerone [extracellular space] <=> Glycerone [cytosol] | several | - | - | -
N-Acetyl-Dglucosamine transport via PEP:Pyr PTS | N-Acetyl-D-glucosamine [extracellular space] + Phosphoenolpyruvate [cytosol] => H+ [cytosol] + N-Acetyl-D-glucosamine 6-phosphate [cytosol] + Pyruvate [cytosol] | several | - | - | -
maltotetraose transport via ABC system | H2O [cytosol] + Maltotetraose [extracellular space] + ATP [cytosol] => Phosphate [cytosol] + H+ [cytosol] + Maltotetraose [cytosol] + ADP [cytosol] | several | 3.6.3 | - | -
4HBZt | H+ [extracellular space] + 4-Hydroxybenzoate [extracellular space] <=> H+ [cytosol] + 4-Hydroxybenzoate [cytosol] | several | - | - | -
L-aspartate transport in via proton symport | L-Aspartate [extracellular space] + H+ [extracellular space] => H+ [cytosol] + L-Aspartate [cytosol] | several | - | - | -
iron (II) transport via ABC system | H2O [cytosol] + ATP [cytosol] + Fe2+ [extracellular space] => Phosphate [cytosol] + H+ [cytosol] + Fe2+ [cytosol] + ADP [cytosol] | several | - | - | -
L-histidine transport via ABC system | ATP [cytosol] + L-Histidine [extracellular space] + H2O [cytosol] => ADP [cytosol] + Phosphate [cytosol] + H+ [cytosol] + L-Histidine [cytosol] | several | 3.6.3.21 | - | -
4HBTt | H+ [extracellular space] + 4-Hydroxybutanoic acid [extracellular space] => H+ [cytosol] + 4-Hydroxybutanoic acid [cytosol] | several | - | - | -
guanosine transport in via proton symport | Guanosine [extracellular space] + H+ [extracellular space] => Guanosine [cytosol] + H+ [cytosol] | several | - | - | -
M-diaminopimelic acid ABC transport | H2O [cytosol] + Meso-2,6-Diaminoheptanedioate [extracellular space] + ATP [cytosol] => H+ [cytosol] + Meso-2,6-Diaminoheptanedioate [cytosol] + ADP [cytosol] + Phosphate [cytosol] | several | - | - | -
NA1t | Sodium [extracellular space] + H+ [cytosol] <=> H+ [extracellular space] + Sodium [cytosol] | several | - | - | -
D-galactonate transport via proton symport, reversible | D-Galactonate [extracellular space] + H+ [extracellular space] <=> H+ [cytosol] + D-Galactonate [cytosol] | several | - | - | -
Fructose transport via PEP:Pyr PTS (f6p generating) | D-Fructose [extracellular space] + Phosphoenolpyruvate [cytosol] => Pyruvate [cytosol] + H+ [cytosol] + D-Fructose 6-phosphate [cytosol] | several | - | - | - Closed in the default model.
BUTNt | Butanoic acid [extracellular space] + H+ [extracellular space] => H+ [cytosol] + Butanoic acid [cytosol] | several | - | - | -
Nicotinic acid uptake | Nicotinate [extracellular space] => Nicotinate [cytosol] | several | - | - | -
L-threonine transport via ABC system | ATP [cytosol] + H2O [cytosol] + L-Threonine [extracellular space] => ADP [cytosol] + Phosphate [cytosol] + L-Threonine [cytosol] + H+ [cytosol] | several | - | - | -
deoxyinosine transport in via proton symport | H+ [extracellular space] + Deoxyinosine [extracellular space] => Deoxyinosine [cytosol] + H+ [cytosol] | several | - | - | -
deoxyadenosine transport in via proton symport | Deoxyadenosine [extracellular space] + H+ [extracellular space] => Deoxyadenosine [cytosol] + H+ [cytosol] | several | - | - | -
R3HBNt | H+ [extracellular space] + (R)-3-Hydroxybutanoate [extracellular space] => H+ [cytosol] + (R)-3-Hydroxybutanoate [cytosol] | several | - | - | -
uracil transport in via proton symport | H+ [extracellular space] + Uracil [extracellular space] => Uracil [cytosol] + H+ [cytosol] | several | - | - | -
D-alanine transport via proton symport | D-Alanine [extracellular space] + H+ [extracellular space] <=> D-Alanine [cytosol] + H+ [cytosol] | several | - | - | -
thymidine transport in via proton symport, reversible | Thymidine [extracellular space] + H+ [extracellular space] <=> Thymidine [cytosol] + H+ [cytosol] | several | - | - | -
ICITt | Isocitrate [extracellular space] + H+ [extracellular space] <=> H+ [cytosol] + Isocitrate [cytosol] | several | - | - | -
L-threonine via sodium symport | L-Threonine [extracellular space] + Sodium [extracellular space] => Sodium [cytosol] + L-Threonine [cytosol] | several | - | - | -
Mannose-6-phosphate transport via phosphate antiport | 2 Phosphate [cytosol] + D-Mannose 6-phosphate [extracellular space] => 2 Phosphate [extracellular space] + D-Mannose 6-phosphate [cytosol] | several | - | - | -
CATECHt | H+ [extracellular space] + Catechol [extracellular space] => Catechol [cytosol] + H+ [cytosol] | several | - | - | -
GENt | 2,5-Dihydroxybenzoate [extracellular space] + H+ [extracellular space] => 2,5-Dihydroxybenzoate [cytosol] + H+ [cytosol] | several | - | - | -
D-ribose transport via ABC system | ATP [cytosol] + D-Ribose [extracellular space] + H2O [cytosol] => D-Ribose [cytosol] + Phosphate [cytosol] + H+ [cytosol] + ADP [cytosol] | several | 3.6.3.17 | - | -
ADIPt | H+ [extracellular space] + Adipate [extracellular space] <=> Adipate [cytosol] + H+ [cytosol] | several | - | - | -
BENZOTt | Benzoate [extracellular space] + H+ [extracellular space] => Benzoate [cytosol] + H+ [cytosol] | several | - | - | -
Pantothenate sodium symporter | Sodium [extracellular space] + (R)-Pantothenate [extracellular space] => Sodium [cytosol] + (R)-Pantothenate [cytosol] | several | - | - | -
Guanine transport | Guanine [extracellular space] <=> Guanine [cytosol] | several | - | - | -
KNTt | Kynurenate [extracellular space] + H+ [extracellular space] <=> Kynurenate [cytosol] + H+ [cytosol] | several | - | - | -
thymidine transport in via proton symport | Thymidine [extracellular space] + H+ [extracellular space] => Thymidine [cytosol] + H+ [cytosol] | several | - | - | -
Phenylacetic acid transport | Phenylacetic acid [extracellular space] + H+ [extracellular space] <=> H+ [cytosol] + Phenylacetic acid [cytosol] | several | - | - | -
Carnitine/butyrobetai ne antiporter | L-Carnitine [extracellular space] + gamma-butyrobetaine [cytosol] => gamma-butyrobetaine [extracellular space] + L-Carnitine [cytosol] | several | - | - | -
CO2 transporter via diffusion | CO2 [extracellular space] <=> CO2 [cytosol] | several | - | - | -
SO4t | Sodium [extracellular space] + Sulfate [extracellular space] => Sodium [cytosol] + Sulfate [cytosol] | several | - | - | -
thiosulfate transport via ABC system | Thiosulfate [extracellular space] + H2O [cytosol] + ATP [cytosol] => Thiosulfate [cytosol] + Phosphate [cytosol] + H+ [cytosol] + ADP [cytosol] | several | 3.6.3.25 | - | -
2PGt | D-Glycerate 2-phosphate [extracellular space] + H+ [extracellular space] => H+ [cytosol] + D-Glycerate 2-phosphate [cytosol] | several | - | - | -
L-lactate reversible transport via proton symport | D-Lactate [extracellular space] + H+ [extracellular space] <=> H+ [cytosol] + D-Lactate [cytosol] | several | - | - | -
D-fructose transport via ABC system | ATP [cytosol] + D-Fructose [extracellular space] + H2O [cytosol] => D-Fructose [cytosol] + ADP [cytosol] + H+ [cytosol] + Phosphate [cytosol] | several | - | H16_B1498 and H16_B1499 and H16_B1500 | -
sulfate transport via ABC system | Sulfate [extracellular space] + H2O [cytosol] + ATP [cytosol] => Phosphate [cytosol] + H+ [cytosol] + Sulfate [cytosol] + ADP [cytosol] | several | 3.6.3.25 | - | -
cytosine transport in via proton symport | Cytosine [extracellular space] + H+ [extracellular space] => Cytosine [cytosol] + H+ [cytosol] | several | - | - | -
L-arginine transport via ABC system | ATP [cytosol] + L-Arginine [extracellular space] + H2O [cytosol] => H+ [cytosol] + L-Arginine [cytosol] + Phosphate [cytosol] + ADP [cytosol] | several | 3.6.3.21 | - | -
CITt | H+ [extracellular space] + Citrate [extracellular space] <=> H+ [cytosol] + Citrate [cytosol] | several | - | - | -
formate transport via diffusion | Formate [extracellular space] <=> Formate [cytosol] | several | - | - | -
KNt | H+ [extracellular space] + L-Kynurenine [extracellular space] => H+ [cytosol] + L-Kynurenine [cytosol] | several | - | - | -
L-tyrosine reversible transport via proton symport | H+ [extracellular space] + L-Tyrosine [extracellular space] <=> H+ [cytosol] + L-Tyrosine [cytosol] | several | - | - | -
phosphate reversible transport via symport | Phosphate [extracellular space] + H+ [extracellular space] <=> Phosphate [cytosol] + H+ [cytosol] | several | - | - | -
4HPHEACt | 4-Hydroxyphenylacetate [extracellular space] + H+ [extracellular space] => H+ [cytosol] + 4-Hydroxyphenylacetate [cytosol] | several | - | - | -
4HPHEAO | 4-Hydroxyphenylacetate + Nicotinamide adenine dinucleotide -reduced + Oxygen + H+ => H2O + Homogentisate + NAD+ | cytosol | - | - | -
phosphate transport via ABC system | H2O [cytosol] + ATP [cytosol] + Phosphate [extracellular space] => 2 Phosphate [cytosol] + ADP [cytosol] + H+ [cytosol] | several | 3.6.3.27 | - | -
L-glutamate transport via ABC system | L-Glutamate [extracellular space] + H2O [cytosol] + ATP [cytosol] => L-Glutamate [cytosol] + Phosphate [cytosol] + ADP [cytosol] + H+ [cytosol] | several | 3.6.3.21 | - | -
ANt | Anthranilate [extracellular space] + H+ [extracellular space] <=> Anthranilate [cytosol] + H+ [cytosol] | several | - | - | -
OBUTt | H+ [extracellular space] + 2-Oxobutanoate [extracellular space] => 2-Oxobutanoate [cytosol] + H+ [cytosol] | several | - | - | -
N-acetylneuraminate proton symport | H+ [extracellular space] + N-Acetylneuraminate [extracellular space] => N-Acetylneuraminate [cytosol] + H+ [cytosol] | several | - | - | -
L-rhamnose transport via proton symport | L-Rhamnose [extracellular space] + H+ [extracellular space] => H+ [cytosol] + L-Rhamnose [cytosol] | several | - | - | -
Molybdate transport via ABC system | Molybdate [extracellular space] + H2O [cytosol] + ATP [cytosol] <=> ADP [cytosol] + H+ [cytosol] + Molybdate [cytosol] + Phosphate [cytosol] | several | 3.6.3.29 | - | -
Glycerol-3-phosphate : phosphate antiporter | Phosphate [cytosol] + Glycerol 3-phosphate [extracellular space] => Phosphate [extracellular space] + Glycerol 3-phosphate [cytosol] | several | - | - | -
L-proline transport via ABC system | ATP [cytosol] + L-Proline [extracellular space] + H2O [cytosol] => ADP [cytosol] + H+ [cytosol] + L-Proline [cytosol] + Phosphate [cytosol] | several | - | - | -
Fumarate transport via proton symport (2 H) | Fumarate [extracellular space] + 2 H+ [extracellular space] => Fumarate [cytosol] + 2 H+ [cytosol] | several | - | - | -
succinate:fumarate antiporter | Fumarate [extracellular space] + Succinate [cytosol] <=> Fumarate [cytosol] + Succinate [extracellular space] | several | - | - | -
SUCCtr | Sodium [extracellular space] + Succinate [extracellular space] => Succinate [cytosol] + Sodium [cytosol] | several | - | - | -
Citrate transport via succinate antiport | Citrate [extracellular space] + Succinate [cytosol] => Citrate [cytosol] + Succinate [extracellular space] | several | - | - | -
Succinate transport via diffusion | Succinate [extracellular space] + H+ [extracellular space] => Succinate [cytosol] + H+ [cytosol] | several | - | - | -
Succinate efflux via proton symport | Succinate [cytosol] + H+ [cytosol] => Succinate [extracellular space] + H+ [extracellular space] | several | - | - | -
succinate transport via proton symport (2 H) | Succinate [extracellular space] + 2 H+ [extracellular space] => 2 H+ [cytosol] + Succinate [cytosol] | several | - | - | -
Succintate transport via proton symport (3 H) | Succinate [extracellular space] + 3 H+ [extracellular space] => 3 H+ [cytosol] + Succinate [cytosol] | several | - | - | -
Fumarate transport via proton symport (3 H) | Fumarate [extracellular space] + 3 H+ [extracellular space] => Fumarate [cytosol] + 3 H+ [cytosol] | several | - | - | -
MCLACTt | H+ [extracellular space] + (S)-5-Oxo-2,5-dihydrofuran-2-acetate [extracellular space] <=> H+ [cytosol] + (S)-5-Oxo-2,5-dihydrofuran-2-acetate [cytosol] | several | - | - | -
D-fructose transport via PEP:Pyr PTS | Phosphoenolpyruvate [cytosol] + D-Fructose [extracellular space] => Pyruvate [cytosol] + H+ [cytosol] + D-Fructose 1-phosphate [cytosol] | several | - | - | -
D-sorbitol transport via PEP:Pyr PTS | Phosphoenolpyruvate [cytosol] + D-Sorbitol [extracellular space] => Pyruvate [cytosol] + D-Sorbitol 6-phosphate [cytosol] + H+ [cytosol] | several | - | - | -
inosine transport in via proton symport | H+ [extracellular space] + Inosine [extracellular space] => Inosine [cytosol] + H+ [cytosol] | several | - | - | -
L-phenylalanine reversible transport via proton symport | H+ [extracellular space] + L-Phenylalanine [extracellular space] <=> H+ [cytosol] + L-Phenylalanine [cytosol] | several | - | - | -
Glyoxylate transport | Glyoxylate [extracellular space] + H+ [extracellular space] => H+ [cytosol] + Glyoxylate [cytosol] | several | - | - | -
Lactose transport via proton symport | H+ [extracellular space] + Lactose [extracellular space] <=> H+ [cytosol] + Lactose [cytosol] | several | - | - | -
4-aminobutyrate transport in via proton symport | H+ [extracellular space] + 4-Aminobutanoate [extracellular space] => H+ [cytosol] + 4-Aminobutanoate [cytosol] | several | - | - | -
NMN permease | Nicotinamide [extracellular space] => Nicotinamide [cytosol] | several | - | - | -
adenine transport via proton symport (reversible) | H+ [extracellular space] + Adenine [extracellular space] <=> Adenine [cytosol] + H+ [cytosol] | several | - | - | -
Malate transport via proton symport (2 H) | 2 H+ [extracellular space] + L-Malate [extracellular space] => 2 H+ [cytosol] + L-Malate [cytosol] | several | - | - | -
Malate transport via proton symport (3 H) | L-Malate [extracellular space] + 3 H+ [extracellular space] => 3 H+ [cytosol] + L-Malate [cytosol] | several | - | - | -
D-methionine transport via ABC system | ATP [cytosol] + D-Methionine [extracellular space] + H2O [cytosol] => D-Methionine [cytosol] + H+ [cytosol] + Phosphate [cytosol] + ADP [cytosol] | several | - | - | -
L-tryptophan reversible transport via proton symport | L-Tryptophan [extracellular space] + H+ [extracellular space] <=> L-Tryptophan [cytosol] + H+ [cytosol] | several | - | - | -
Potassium ABC transporter | ATP [cytosol] + H2O [cytosol] + potassium [extracellular space] => ADP [cytosol] + Phosphate [cytosol] + H+ [cytosol] + potassium [cytosol] | several | 3.6.3.10, 3.6.3.12 | - | -
PHENOLt | Phenol [extracellular space] + H+ [extracellular space] => H+ [cytosol] + Phenol [cytosol] | several | - | - | -
S-Propane-1,2-diol facilitated transport | (S)-Propane-1,2-diol [extracellular space] <=> (S)-Propane-1,2-diol [cytosol] | several | - | - | -
3PGt | 3-Phospho-D-glycerate [extracellular space] + H+ [extracellular space] => 3-Phospho-D-glycerate [cytosol] + H+ [cytosol] | several | - | - | -
Na+/glutamate symport | Sodium [extracellular space] + L-Glutamate [extracellular space] => L-Glutamate [cytosol] + Sodium [cytosol] | several | - | - | -
BP23Dt | H+ [extracellular space] + Biphenyl-2,3-diol [extracellular space] => H+ [cytosol] + Biphenyl-2,3-diol [cytosol] | several | - | - | -
L-aspartate transport via ABC system | L-Aspartate [extracellular space] + H2O [cytosol] + ATP [cytosol] => H+ [cytosol] + L-Aspartate [cytosol] + ADP [cytosol] + Phosphate [cytosol] | several | 3.6.3.21 | - | -
taurine transport via ABC system | H2O [cytosol] + Taurine [extracellular space] + ATP [cytosol] => H+ [cytosol] + ADP [cytosol] + Phosphate [cytosol] + Taurine [cytosol] | several | 3.6.3.36 | - | -
FEabc | Fe3+ [extracellular space] + H2O [cytosol] + ATP [cytosol] <=> ADP [cytosol] + Phosphate [cytosol] + H+ [cytosol] + Fe3+ [cytosol] | several | - | - | -
Lysine/Cadaverine antiporter | 1,5-Diaminopentane [cytosol] + L-Lysine [extracellular space] + H+ [extracellular space] => L-Lysine [cytosol] + 1,5-Diaminopentane [extracellular space] + H+ [cytosol] | several | - | - | -
L-lysine reversible transport via proton symport | L-Lysine [extracellular space] + H+ [extracellular space] <=> L-Lysine [cytosol] + H+ [cytosol] | several | - | - | -
LYSt | L-Lysine [cytosol] + H+ [extracellular space] => H+ [cytosol] + L-Lysine [extracellular space] | several | - | - | -
L-lysine transport via ABC system | L-Lysine [extracellular space] + H2O [cytosol] + ATP [cytosol] => Phosphate [cytosol] + H+ [cytosol] + ADP [cytosol] + L-Lysine [cytosol] | several | 3.6.3.21 | - | -
nitrite transport in via proton symport, reversible | Nitrite [extracellular space] + H+ [extracellular space] <=> H+ [cytosol] + Nitrite [cytosol] | several | - | - | -
nitrate transport in via nitrite antiport | Nitrate [extracellular space] + Nitrite [cytosol] => Nitrite [extracellular space] + Nitrate [cytosol] | several | - | - | -